# Pyruvate metabolism - Mycobacterium intracellulare ATCC 13950
KEGG pathway mia00620
Organism: Mycobacterium intracellulare ATCC 13950 (Prokaryotes > Bacteria > Actinomycetota > Mycobacterium)
Genes are placed on KEGG's reference pathway by orthology. The organism may not use every step.
Class: Metabolism > Carbohydrate metabolism

[Pyruvate oxidation, pyruvate => acetyl-CoA (module M00307, complete in this genome)]
(1) Pyruvate + Thiamin diphosphate => 2-(alpha-Hydroxyethyl)thiamine diphosphate. Pyruvate + Thiamin diphosphate <=> 2-(alpha-Hydroxyethyl)thiamine diphosphate + CO2 (R00014, EC 1.2.4.1). Catalysed by pyruvate dehydrogenase E1 component: OCU_22010.
(2) 2-(alpha-Hydroxyethyl)thiamine diphosphate + Enzyme N6-(lipoyl)lysine <=> [Dihydrolipoyllysine-residue acetyltransferase] S-acetyldihydrolipoyllysine + Thiamin diphosphate (R03270, EC 1.2.4.1). Catalysed by pyruvate dehydrogenase E1 component: OCU_22010.
(3) [Dihydrolipoyllysine-residue acetyltransferase] S-acetyldihydrolipoyllysine <=> Acetyl-CoA + Enzyme N6-(dihydrolipoyl)lysine. Acetyl-CoA + Enzyme N6-(dihydrolipoyl)lysine <=> CoA + [Dihydrolipoyllysine-residue acetyltransferase] S-acetyldihydrolipoyllysine (R02569, EC 2.3.1.12). Catalysed by pyruvate dehydrogenase E2 component (dihydrolipoyllysine-residue acetyltransferase): OCU_22430.
  Alternative to steps 1-3: Pyruvate => Acetyl-CoA. Pyruvate + CoA + NAD+ <=> Acetyl-CoA + CO2 + NADH + H+ (R00209, EC 1.2.1.104). Catalysed by pyruvate dehydrogenase E1 component: OCU_22010; dihydrolipoyl dehydrogenase: OCU_45540; pyruvate dehydrogenase E2 component (dihydrolipoyllysine-residue acetyltransferase): OCU_22430. Alternatively: 2 Reduced ferredoxin + Acetyl-CoA + CO2 + 2 H+ <=> 2 Oxidized ferredoxin + Pyruvate + CoA (R01196, EC 1.2.7.11). Catalysed by 2-oxoglutarate/2-oxoacid ferredoxin oxidoreductase subunit alpha: OCU_17980; 2-oxoglutarate/2-oxoacid ferredoxin oxidoreductase subunit beta: OCU_17990.
(4) Enzyme N6-(dihydrolipoyl)lysine <=> Enzyme N6-(lipoyl)lysine. Enzyme N6-(dihydrolipoyl)lysine + NAD+ <=> Enzyme N6-(lipoyl)lysine + NADH + H+ (R07618, EC 1.8.1.4). Catalysed by dihydrolipoyl dehydrogenase: OCU_45540.

[Phosphate acetyltransferase-acetate kinase pathway, acetyl-CoA => acetate (module M00579, complete in this genome)]
(1) Acetyl-CoA <=> Acetyl phosphate. Acetyl-CoA + Orthophosphate <=> CoA + Acetyl phosphate (R00230, EC 2.3.1.8). Catalysed by phosphate acetyltransferase: OCU_46420.
(2) Acetyl phosphate <=> Acetate. ATP + Acetate <=> ADP + Acetyl phosphate (R00315, EC 2.7.2.1). Catalysed by acetate kinase: OCU_46410.

[CAM (Crassulacean acid metabolism), dark (module M00168, complete in this genome)]
(1) Phosphoenolpyruvate + CO2 => Oxaloacetate. Orthophosphate + Oxaloacetate <=> H2O + Phosphoenolpyruvate + CO2 (R00345, EC 4.1.1.31). Catalysed by phosphoenolpyruvate carboxylase: OCU_31780.
(2) Oxaloacetate <=> (S)-Malate. (S)-Malate + NAD+ <=> Oxaloacetate + NADH + H+ (R00342, EC 1.1.1.37). Catalysed by malate dehydrogenase: OCU_12850.

[Further reactions]
  Pyruvate <=> Phosphoenolpyruvate. ATP + Pyruvate + Orthophosphate <=> AMP + Phosphoenolpyruvate + Diphosphate (R00206, EC 2.7.9.1). Catalysed by pyruvate, orthophosphate dikinase: OCU_11570.
  Phosphoenolpyruvate => Pyruvate. ATP + Pyruvate <=> ADP + Phosphoenolpyruvate (R00200, EC 2.7.1.40). Catalysed by pyruvate kinase: OCU_30030.
  Acetyl phosphate => Acetate. Acetyl phosphate + H2O <=> Acetate + Orthophosphate (R00317, EC 3.6.1.7). Catalysed by acylphosphatase: OCU_36220.
  Acetate <=> Acetyl adenylate. ATP + Acetate <=> Diphosphate + Acetyl adenylate (R00316, EC 6.2.1.1). Catalysed by acetyl-CoA synthetase: OCU_04130.
  Acetyl adenylate <=> Acetyl-CoA. Acetyl adenylate + CoA <=> AMP + Acetyl-CoA (R00236, EC 6.2.1.1). Catalysed by acetyl-CoA synthetase: OCU_04130.
  Acetyl-CoA => Acetoacetyl-CoA. 2 Acetyl-CoA <=> CoA + Acetoacetyl-CoA (R00238, EC 2.3.1.9). Catalysed by acetyl-CoA C-acetyltransferase: OCU_26670, OCU_05170, OCU_05290, OCU_05500, OCU_09470, OCU_13840, OCU_11020, OCU_09120, OCU_37750, OCU_48210, OCU_08530, OCU_16270, OCU_16550, OCU_14000, OCU_16820, OCU_28230.
  Acetyl-CoA => (S)-Malate. (S)-Malate + CoA <=> Acetyl-CoA + H2O + Glyoxylate (R00472, EC 2.3.3.9). Catalysed by malate synthase: OCU_26980.
  (S)-Malate <=> Pyruvate. (S)-Malate + NAD+ <=> Pyruvate + CO2 + NADH + H+ (R00214, EC 1.1.1.38). Catalysed by malate dehydrogenase (oxaloacetate-decarboxylating): OCU_19940, OCU_12860.
  Pyruvate => Oxaloacetate. ATP + Pyruvate + HCO3- <=> ADP + Orthophosphate + Oxaloacetate (R00344, EC 6.4.1.1). Catalysed by pyruvate carboxylase: OCU_03030.
  Pyruvate => Acetate. Pyruvate + Ubiquinone + H2O <=> Acetate + Ubiquinol + CO2 (R03145, EC 1.2.5.1). Catalysed by pyruvate dehydrogenase (quinone): OCU_39290.
  Acetyl-CoA => Malonyl-CoA. ATP + Acetyl-CoA + HCO3- <=> ADP + Orthophosphate + Malonyl-CoA (R00742, EC 6.4.1.2). Catalysed by acetyl-CoA/propionyl-CoA/long-chain acyl-CoA carboxylase, biotin carboxylase, biotin carboxyl carrier protein: OCU_41130; acetyl-CoA/propionyl-CoA carboxylase carboxyl transferase subunit: OCU_21950.
  Acetyl-CoA => alpha-Isopropylmalate. alpha-Isopropylmalate + CoA <=> Acetyl-CoA + 3-Methyl-2-oxobutanoic acid + H2O (R01213, EC 2.3.3.13). Catalysed by 2-isopropylmalate synthase: OCU_03520.
  Phosphoenolpyruvate => Pyruvate. Nucleoside triphosphate + Pyruvate <=> NDP + Phosphoenolpyruvate (R02320, EC 2.7.1.40). Catalysed by pyruvate kinase: OCU_30030.
  Oxaloacetate <=> Phosphoenolpyruvate. GTP + Oxaloacetate <=> GDP + Phosphoenolpyruvate + CO2 (R00431, EC 4.1.1.32). Catalysed by phosphoenolpyruvate carboxykinase (GTP): OCU_48820.
  Oxaloacetate <=> Phosphoenolpyruvate. ITP + Oxaloacetate <=> IDP + Phosphoenolpyruvate + CO2 (R00726, EC 4.1.1.32). Catalysed by phosphoenolpyruvate carboxykinase (GTP): OCU_48820.
  (S)-Malate <=> Fumarate. (S)-Malate <=> Fumarate + H2O (R01082, EC 4.2.1.2). Catalysed by fumarate hydratase, class II: OCU_11250.
  (S)-Malate <=> Oxaloacetate. (S)-Malate + FAD <=> Oxaloacetate + FADH2 (R01257, EC 1.1.5.4). Catalysed by malate dehydrogenase (quinone): OCU_35400.
  (S)-Lactate => Pyruvate. (S)-Lactate + 2 Ferricytochrome c <=> Pyruvate + 2 Ferrocytochrome c + 2 H+ (R00196, EC 1.1.2.3). Catalysed by L-lactate dehydrogenase (cytochrome): OCU_26590.
  (S)-Lactate => Acetate. (S)-Lactate + Oxygen <=> Acetate + CO2 + H2O (R00319, EC 1.13.12.4). Catalysed by lactate 2-monooxygenase: OCU_42020, OCU_35880.
  Ethanol <=> Acetaldehyde. Ethanol + NADP+ <=> Acetaldehyde + NADPH + H+ (R00746, EC 1.1.1.2). Catalysed by alcohol dehydrogenase (NADP+): OCU_37450.
  Acetaldehyde <=> Acetyl-CoA. Acetaldehyde + CoA + NAD+ <=> Acetyl-CoA + NADH + H+ (R00228, EC 1.2.1.10). Catalysed by acetaldehyde dehydrogenase: OCU_15060, OCU_05400.
  Acetaldehyde <=> Acetate. Acetaldehyde + NAD+ + H2O <=> Acetate + NADH + H+ (R00710, EC 1.2.1.3). Catalysed by aldehyde dehydrogenase (NAD+): OCU_13910, OCU_06090, OCU_48610, OCU_50240, OCU_49670, OCU_08010, OCU_12460, OCU_33900, OCU_13130, OCU_14740, OCU_08200, OCU_19220, OCU_11780, OCU_17300.
  Acetaldehyde <=> Acetate. Acetaldehyde + NADP+ + H2O <=> Acetate + NADPH + H+ (R00711, EC 1.2.1.-). Catalysed by aldehyde dehydrogenase: OCU_45580.
  Ethanol <=> Acetaldehyde. Ethanol + NAD+ <=> Acetaldehyde + NADH + H+ (R00754, EC 1.1.1.1). Catalysed by S-(hydroxymethyl)glutathione dehydrogenase / alcohol dehydrogenase: OCU_21070, OCU_06020; alcohol dehydrogenase, propanol-preferring: OCU_26730.
  (R)-S-Lactoylglutathione => (R)-Lactate. (R)-S-Lactoylglutathione + H2O <=> Glutathione + (R)-Lactate (R01736, EC 3.1.2.6). Catalysed by hydroxyacylglutathione hydrolase: OCU_32870.
  (R)-S-Lactoylglutathione <=> Methylglyoxal. (R)-S-Lactoylglutathione <=> Glutathione + Methylglyoxal (R02530, EC 4.4.1.5). Catalysed by lactoylglutathione lyase: OCU_36160, OCU_21620.

[Compounds on the reference map, across all species]
Pyruvate; Acetyl-CoA; Acetate; Oxaloacetate; Succinate; Formate; Thiamin diphosphate; Phosphoenolpyruvate; Malonyl-CoA; Acetaldehyde; Fumarate; (S)-Malate; (S)-Lactate; Acetyl phosphate; (R)-Lactate; Acetoacetyl-CoA; (S)-Lactaldehyde; Ethanol; Methylglyoxal; (R)-Lactaldehyde; (R)-2-Hydroxybutane-1,2,4-tricarboxylate; (R)-2-Ethylmalate; alpha-Isopropylmalate; Acetylenedicarboxylate; (R)-S-Lactoylglutathione; 2-Hydroxyethylenedicarboxylate; 2-(alpha-Hydroxyethyl)thiamine diphosphate; Acetyl adenylate; 2-Propylmalate; Enzyme N6-(lipoyl)lysine; Enzyme N6-(dihydrolipoyl)lysine; [Dihydrolipoyllysine-residue acetyltransferase] S-acetyldihydrolipoyllysine

[Modules complete in this genome]
  Phosphate acetyltransferase-acetate kinase pathway, acetyl-CoA => acetate (M00579)
  CAM (Crassulacean acid metabolism), dark (M00168)
  Pyruvate oxidation, pyruvate => acetyl-CoA (M00307)

[Related pathways]
  Glycolysis / Gluconeogenesis; Citrate cycle (TCA cycle); Fatty acid biosynthesis; Alanine, aspartate and glutamate metabolism; Glycine, serine and threonine metabolism; Valine, leucine and isoleucine biosynthesis; Lysine biosynthesis; Glyoxylate and dicarboxylate metabolism; Propanoate metabolism; Butanoate metabolism; Nicotinate and nicotinamide metabolism; Biosynthesis of enediyne antibiotics
